Model Exported from COBRA Toolbox (hongzhonglu/yeast_GEM_multi_omics_analysis): Glycerolipid metabolism
Organism: Saccharomyces cerevisiae S288C
51 reactions and 17 genes.

1. glycerol-3-phosphatase (r_0489)
   glycerol 3-phosphate + H2O -> glycerol + phosphate  (cytoplasm)
   Genes: GPP2 [YER062C] or GPP1 [YIL053W]

2. glycerol dehydrogenase (NADP-dependent) (r_0487)
   glycerol + NADP(+) -> glycerone + H+ + NADPH  (cytoplasm)
   Genes: GCY1 [YOR120W]

3. dihydroxyacetone kinase (r_0354)
   ATP + glycerone -> ADP + dihydroxyacetone phosphate + H+  (cytoplasm)
   Genes: DAK2 [YFL053W] or DAK1 [YML070W]

4. glycerol-3-phosphate acyltransferase (16:0), ER membrane (r_2308)
   2 H+ + palmitoyl-CoA + glycerol 3-phosphate -> CoA + 1-acyl-sn-glycerol 3-phosphate (16:0)  (cytoplasm)
   Genes: SCT1 [YBL011W] or GPT2 [YKR067W]
   Note: model.S(1281,1000) curated (PR #222)

5. 1-acyl-sn-glycerol-3-phosphate acyltransferase (1-16:0, 2-16:1), ER membrane (r_2332)
   palmitoleoyl-CoA(4-) + 1-acyl-sn-glycerol 3-phosphate (16:0) -> CoA + phosphatidate (1-16:0, 2-16:1)  (cytoplasm)
   Genes: ALE1 [YOR175C]

6. 1-acyl-sn-glycerol-3-phosphate acyltransferase (1-16:0, 2-18:1), ER membrane (r_2333)
   oleoyl-CoA + 1-acyl-sn-glycerol 3-phosphate (16:0) -> CoA + phosphatidate (1-16:0, 2-18:1)  (cytoplasm)
   Genes: SLC1 [YDL052C] or ALE1 [YOR175C]

7. glycerol-3-phosphate acyltransferase (16:1), ER membrane (r_2309)
   2 H+ + palmitoleoyl-CoA(4-) + glycerol 3-phosphate -> CoA + 1-acyl-sn-glycerol 3-phosphate (16:1)  (cytoplasm)
   Genes: SCT1 [YBL011W] or GPT2 [YKR067W]
   Note: model.S(1281,1001) curated (PR #222)

8. 1-acyl-sn-glycerol-3-phosphate acyltransferase (1-16:1, 2-16:1), ER membrane (r_2334)
   palmitoleoyl-CoA(4-) + 1-acyl-sn-glycerol 3-phosphate (16:1) -> CoA + phosphatidate (1-16:1, 2-16:1)  (cytoplasm)
   Genes: ALE1 [YOR175C]

9. PA phosphatase (1-16:1, 2-16:1), ER membrane (r_2346)
   H2O + phosphatidate (1-16:1, 2-16:1) -> 2 H+ + phosphate + diglyceride (1-16:1, 2-16:1)  (cytoplasm)
   Genes: PAH1 [YMR165C]
   Note: model.S(1281,1038) curated (PR #222)

10. diacylglycerol acyltransferase (1-16:1, 2-16:1, 3-16:1), ER membrane (r_2378)
   palmitoleoyl-CoA(4-) + diglyceride (1-16:1, 2-16:1) -> CoA + triglyceride (1-16:1, 2-16:1, 3-16:1)  (cytoplasm)
   Genes: ARE1 [YCR048W] or ARE2 [YNR019W] or DGA1 [YOR245C]

11. diacylglycerol acyltransferase (1-16:1, 2-16:1, 3-18:0), ER membrane (r_2386)
   stearoyl-CoA + diglyceride (1-16:1, 2-16:1) -> CoA + triglyceride (1-16:1, 2-16:1, 3-18:0)  (cytoplasm)
   Genes: ARE1 [YCR048W] or ARE2 [YNR019W] or DGA1 [YOR245C]

12. 1-acyl-sn-glycerol-3-phosphate acyltransferase (1-16:1, 2-18:1), ER membrane (r_2335)
   oleoyl-CoA + 1-acyl-sn-glycerol 3-phosphate (16:1) -> CoA + phosphatidate (1-16:1, 2-18:1)  (cytoplasm)
   Genes: SLC1 [YDL052C] or ALE1 [YOR175C]

13. glycerol-3-phosphate acyltransferase (18:0), ER membrane (r_2310)
   2 H+ + stearoyl-CoA + glycerol 3-phosphate -> CoA + 1-acyl-sn-glycerol 3-phosphate (18:0)  (cytoplasm)
   Genes: GPT2 [YKR067W]
   Note: model.S(1281,1002) curated (PR #222)

14. 1-acyl-sn-glycerol-3-phosphate acyltransferase (1-18:0, 2-16:1), ER membrane (r_2336)
   palmitoleoyl-CoA(4-) + 1-acyl-sn-glycerol 3-phosphate (18:0) -> CoA + phosphatidate (1-18:0, 2-16:1)  (cytoplasm)
   Genes: ALE1 [YOR175C]

15. 1-acyl-sn-glycerol-3-phosphate acyltransferase (1-18:0, 2-18:1), ER membrane (r_2337)
   oleoyl-CoA + 1-acyl-sn-glycerol 3-phosphate (18:0) -> CoA + phosphatidate (1-18:0, 2-18:1)  (cytoplasm)
   Genes: SLC1 [YDL052C] or ALE1 [YOR175C]

16. dihydroxyacetone phosphate acyltransferase (16:0), ER membrane (r_2312)
   2 H+ + palmitoyl-CoA + dihydroxyacetone phosphate -> CoA + acylglycerone phosphate (16:0)  (cytoplasm)
   Genes: SCT1 [YBL011W] or GPT2 [YKR067W]
   Note: model.S(1281,1004) curated (PR #222)

17. dihydroxyacetone phosphate acyltransferase (16:1), ER membrane (r_2313)
   2 H+ + palmitoleoyl-CoA(4-) + dihydroxyacetone phosphate -> CoA + acylglycerone phosphate (16:1)  (cytoplasm)
   Genes: SCT1 [YBL011W] or GPT2 [YKR067W]
   Note: model.S(1281,1005) curated (PR #222)

18. glycerol-3-phosphate acyltransferase (18:0), lipid particle (r_2318)
   glycerol 3-phosphate + 2 H+ + stearoyl-CoA -> CoA + 1-acyl-sn-glycerol 3-phosphate (18:0)  (cytoplasm)
   Genes: GPT2 [YKR067W]
   Note: model.S(1281,1010) curated (PR #222)

19. 1-acyl-sn-glycerol-3-phosphate acyltransferase (1-18:0, 2-18:1), lipid particle (r_2342)
   oleoyl-CoA + 1-acyl-sn-glycerol 3-phosphate (18:0) -> CoA + phosphatidate (1-18:0, 2-18:1)  (cytoplasm)
   Genes: SLC1 [YDL052C] or TGL4 [YKR089C] or TGL5 [YOR081C]

20. 1-acyl-sn-glycerol-3-phosphate acyltransferase (1-18:1, 2-16:1), ER membrane (r_2338)
   palmitoleoyl-CoA(4-) + 1-acyl-sn-glycerol 3-phosphate (18:1) -> CoA + phosphatidate (1-18:1, 2-16:1)  (cytoplasm)
   Genes: ALE1 [YOR175C]

21. 1-acyl-sn-glycerol-3-phosphate acyltransferase (1-18:1, 2-18:1), ER membrane (r_2339)
   oleoyl-CoA + 1-acyl-sn-glycerol 3-phosphate (18:1) -> CoA + phosphatidate (1-18:1, 2-18:1)  (cytoplasm)
   Genes: SLC1 [YDL052C] or ALE1 [YOR175C]

22. 1-acyl-sn-glycerol-3-phosphate acyltransferase (1-16:0, 2-18:1), lipid particle (r_2340)
   oleoyl-CoA + 1-acyl-sn-glycerol 3-phosphate (16:0) -> CoA + phosphatidate (1-16:0, 2-18:1)  (cytoplasm)
   Genes: SLC1 [YDL052C] or TGL4 [YKR089C] or TGL5 [YOR081C]

23. 1-acyl-sn-glycerol-3-phosphate acyltransferase (1-16:1, 2-18:1), lipid particle (r_2341)
   oleoyl-CoA + 1-acyl-sn-glycerol 3-phosphate (16:1) -> CoA + phosphatidate (1-16:1, 2-18:1)  (cytoplasm)
   Genes: SLC1 [YDL052C] or TGL4 [YKR089C] or TGL5 [YOR081C]

24. 1-acyl-sn-glycerol-3-phosphate acyltransferase (1-18:1, 2-18:1), lipid particle (r_2343)
   oleoyl-CoA + 1-acyl-sn-glycerol 3-phosphate (18:1) -> CoA + phosphatidate (1-18:1, 2-18:1)  (cytoplasm)
   Genes: SLC1 [YDL052C] or TGL4 [YKR089C] or TGL5 [YOR081C]

25. diacylglycerol acyltransferase (1-16:1, 2-16:1, 3-16:0), lipid particle (r_2402)
   palmitoyl-CoA + diglyceride (1-16:1, 2-16:1) -> CoA + triglyceride (1-16:1, 2-16:1, 3-16:0)  (cytoplasm)
   Genes: DGA1 [YOR245C]

26. diacylglycerol acyltransferase (1-18:0, 2-16:1, 3-16:1), lipid particle (r_2412)
   palmitoleoyl-CoA(4-) + diglyceride (1-18:0, 2-16:1) -> CoA + triglyceride (1-18:0, 2-16:1, 3-16:1)  (cytoplasm)
   Genes: DGA1 [YOR245C]

27. PE (1-16:0, 2-18:1) diacylglycerol (1-16:0, 2-16:1) acyltransferase, ER membrane (r_2888)
   diglyceride (1-16:0, 2-16:1) + phosphatidylethanolamine (1-16:0, 2-18:1) <-> triglyceride (1-16:0, 2-16:1, 3-18:1) + 1-acylglycerophosphoethanolamine (16:0)  (cytoplasm)
   Genes: LRO1 [YNR008W]

28. PE (1-18:0, 2-16:1) diacylglycerol (1-18:0, 2-16:1) acyltransferase, ER membrane (r_2902)
   diglyceride (1-18:0, 2-16:1) + phosphatidylethanolamine (1-18:0, 2-16:1) <-> triglyceride (1-18:0, 2-16:1, 3-16:1) + 1-acylglycerophosphoethanolamine (18:0)  (cytoplasm)
   Genes: LRO1 [YNR008W]

29. PC (1-16:1, 2-16:1) diacylglycerol (1-18:0, 2-16:1) acyltransferase, ER membrane (r_2965)
   diglyceride (1-18:0, 2-16:1) + phosphatidylcholine (1-16:1, 2-16:1) <-> triglyceride (1-18:0, 2-16:1, 3-16:1) + 1-acylglycerophosphocholine (16:1)  (cytoplasm)
   Genes: LRO1 [YNR008W]

30. MAG lipase (1-16:0), lipid particle (r_3308)
   H2O + 1-monoglyceride (16:0) -> H+ + palmitate + glycerol  (cytoplasm)
   Genes: YJU3 [YKL094W]

31. MAG lipase (1-16:1), lipid particle (r_3309)
   H2O + 1-monoglyceride (16:1) -> H+ + palmitoleate + glycerol  (cytoplasm)
   Genes: YJU3 [YKL094W]

32. MAG lipase (1-18:0), lipid particle (r_3310)
   H2O + 1-monoglyceride (18:0) -> H+ + stearate + glycerol  (cytoplasm)
   Genes: YJU3 [YKL094W]

33. MAG lipase (1-18:1), lipid particle (r_3311)
   H2O + 1-monoglyceride (18:1) -> H+ + oleate + glycerol  (cytoplasm)
   Genes: YJU3 [YKL094W]

34. PA kinase (1-16:0, 2-16:1), Golgi membrane (r_3332)
   phosphatidate (1-16:0, 2-16:1) + H+ + ATP <-> ADP + 1,2-diacylglycerol 3-diphosphate (1-16:0, 2-16:1)  (cytoplasm)
   Note: model.S(1640,2934) curated (PR #222)

35. PA kinase (1-16:1, 2-16:1), Golgi membrane (r_3333)
   phosphatidate (1-16:1, 2-16:1) + H+ + ATP <-> ADP + 1,2-diacylglycerol 3-diphosphate (1-16:1, 2-16:1)  (cytoplasm)
   Note: model.S(1640,2935) curated (PR #222)

36. PA kinase (1-18:0, 2-16:1), Golgi membrane (r_3334)
   phosphatidate (1-18:0, 2-16:1) + H+ + ATP <-> ADP + 1,2-diacylglycerol 3-diphosphate (1-18:0, 2-16:1)  (cytoplasm)
   Note: model.S(1640,2936) curated (PR #222)

37. PA kinase (1-18:1, 2-16:1), Golgi membrane (r_3335)
   phosphatidate (1-18:1, 2-16:1) + H+ + ATP <-> ADP + 1,2-diacylglycerol 3-diphosphate (1-18:1, 2-16:1)  (cytoplasm)
   Note: model.S(1640,2937) curated (PR #222)

38. PA kinase (1-16:0, 2-18:1), Golgi membrane (r_3336)
   phosphatidate (1-16:0, 2-18:1) + H+ + ATP <-> ADP + 1,2-diacylglycerol 3-diphosphate (1-16:0, 2-18:1)  (cytoplasm)
   Note: model.S(1640,2938) curated (PR #222)

39. PA kinase (1-16:1, 2-18:1), Golgi membrane (r_3337)
   phosphatidate (1-16:1, 2-18:1) + H+ + ATP <-> ADP + 1,2-diacylglycerol 3-diphosphate (1-16:1, 2-18:1)  (cytoplasm)
   Note: model.S(1640,2939) curated (PR #222)

40. PA kinase (1-18:0, 2-18:1), Golgi membrane (r_3338)
   phosphatidate (1-18:0, 2-18:1) + H+ + ATP <-> ADP + 1,2-diacylglycerol 3-diphosphate (1-18:0, 2-18:1)  (cytoplasm)
   Note: model.S(1640,2940) curated (PR #222)

41. PA kinase (1-18:1, 2-18:1), Golgi membrane (r_3339)
   phosphatidate (1-18:1, 2-18:1) + H+ + ATP <-> ADP + 1,2-diacylglycerol 3-diphosphate (1-18:1, 2-18:1)  (cytoplasm)
   Note: model.S(1640,2941) curated (PR #222)

42. PA kinase (1-16:0, 2-16:1), vacuolar membrane (r_3340)
   phosphatidate (1-16:0, 2-16:1) + H+ + ATP <-> ADP + 1,2-diacylglycerol 3-diphosphate (1-16:0, 2-16:1)  (cytoplasm)
   Note: model.S(1658,2942) curated (PR #222)

43. PA kinase (1-16:1, 2-16:1), vacuolar membrane (r_3341)
   phosphatidate (1-16:1, 2-16:1) + H+ + ATP <-> ADP + 1,2-diacylglycerol 3-diphosphate (1-16:1, 2-16:1)  (cytoplasm)
   Note: model.S(1658,2943) curated (PR #222)

44. PA kinase (1-18:0, 2-16:1), vacuolar membrane (r_3342)
   phosphatidate (1-18:0, 2-16:1) + H+ + ATP <-> ADP + 1,2-diacylglycerol 3-diphosphate (1-18:0, 2-16:1)  (cytoplasm)
   Note: model.S(1658,2944) curated (PR #222)

45. PA kinase (1-18:1, 2-16:1), vacuolar membrane (r_3343)
   phosphatidate (1-18:1, 2-16:1) + H+ + ATP <-> ADP + 1,2-diacylglycerol 3-diphosphate (1-18:1, 2-16:1)  (cytoplasm)
   Note: model.S(1658,2945) curated (PR #222)

46. PA kinase (1-16:0, 2-18:1), vacuolar membrane (r_3344)
   phosphatidate (1-16:0, 2-18:1) + H+ + ATP <-> ADP + 1,2-diacylglycerol 3-diphosphate (1-16:0, 2-18:1)  (cytoplasm)
   Note: model.S(1658,2946) curated (PR #222)

47. PA kinase (1-16:1, 2-18:1), vacuolar membrane (r_3345)
   phosphatidate (1-16:1, 2-18:1) + H+ + ATP <-> ADP + 1,2-diacylglycerol 3-diphosphate (1-16:1, 2-18:1)  (cytoplasm)
   Note: model.S(1658,2947) curated (PR #222)

48. PA kinase (1-18:0, 2-18:1), vacuolar membrane (r_3346)
   phosphatidate (1-18:0, 2-18:1) + H+ + ATP <-> ADP + 1,2-diacylglycerol 3-diphosphate (1-18:0, 2-18:1)  (cytoplasm)
   Note: model.S(1658,2948) curated (PR #222)

49. PA kinase (1-18:1, 2-18:1), vacuolar membrane (r_3347)
   phosphatidate (1-18:1, 2-18:1) + H+ + ATP <-> ADP + 1,2-diacylglycerol 3-diphosphate (1-18:1, 2-18:1)  (cytoplasm)
   Note: model.S(1658,2949) curated (PR #222)

50. Glycerol-2-phosphate phosphohydrolase (r_4342)
   H2O + glycerol 2-phosphate(2-) -> glycerol + phosphate  (cytoplasm)

51. glycerol-1-phosphate phosphohydrolase (r_4435)
   H2O + glycerol 1-phosphate -> glycerol + phosphate  (cytoplasm)
   Genes: GPP1 [YIL053W] or GPP2 [YER062C]
   Note: added after the Biolog update (PR #149); glycerol 1-phosphate_P Source

Genes: DAK2, DAK1, GCY1, GPP2, GPP1, SCT1, GPT2, ALE1, SLC1, TGL4, TGL5, PAH1, ARE1, ARE2, DGA1, LRO1, YJU3